DP (cumbof/muODE): pyruvate fermentation to butanoate
Organism: an organism or community that the file does not name
5 reactions and 2 genes.

reaction | equation | compartment | EC | gene rule | PMID
ATP:butanoate 1-phosphotransferase | ATP + Butyrate <-> ADP + Butanoylphosphate | cytosol | 2.7.2.7, 2.7.2.1, 2.7.2.15, 2.7.2.14 | - | -
ATP:branched-chain-fatty-acid 1-phosphotransferase | H+ + ATP + Isobutyrate <-> ADP + 2-Methylpropionyl phosphate | cytosol | 2.7.2.7, 2.7.2.1, 2.7.2.15, 2.7.2.14 | - | -
pyruvate ferredoxin oxidoreductase | H+ + CO2 + Acetyl-CoA + 2 Reducedferredoxin <-> Pyruvate + CoA + 2 Oxidizedferredoxin | cytosol | 1.2.7.1 | - | -
PDH2 | 2 H+ + Pyruvate + CoA + FMN -> CO2 + Acetyl-CoA + FMNH2 | cytosol | 1.2.7.1 | - | -
2-oxobutanoate:ferredoxin 2-oxidoreductase (CoA-propionylating) | CoA + 2-Oxobutyrate + 2 Oxidizedferredoxin -> H+ + CO2 + Propionyl-CoA + 2 Reducedferredoxin | cytosol | 1.2.7.1 | DS996359_1_304 and DS996359_1_305 | -

Genes: DS996359_1_304, DS996359_1_305